Pathway: Nitrogen cycle - Shewanella oncorhynchi
KEGG pathway sog01310
Organism: Shewanella oncorhynchi (Prokaryotes > Bacteria > other Gammaproteobacteria > Shewanella)
Derived from the reference map by orthology, which does not show that the pathway is active here.
Class: Pathway map

## Dissimilatory nitrate reduction, nitrate => ammonia (module M00530, partly present)
1. Nitrate => Nitrite. Nitrite + Acceptor + H2O <=> Nitrate + Reduced acceptor (R00798, EC 1.7.99.-). Catalysed by nitrate reductase (cytochrome): napA (RA178_04045), napA (RA178_12645); nitrate reductase (cytochrome), electron transfer subunit: napB (RA178_04040), RA178_12640. Alternatively: 2 Ferrocytochrome + Nitrate <=> 2 Ferricytochrome + Nitrite + H2O (R03071, EC 1.9.6.1). Catalysed by nitrate reductase (cytochrome): napA.
2. Nitrite => Ammonia. Ammonia + 2 H2O + 6 Ferricytochrome c <=> Nitrite + 6 Ferrocytochrome c + 6 H+ (R05712, EC 1.7.2.2). Catalysed by nitrite reductase (cytochrome c-552): RA178_05080, nrfA (RA178_18720).
